Folate metabolism in Cutibacterium acnes SK137
Subsystem of AGORA2 Cutibacterium acnes SK137, a genome-scale metabolic model of Cutibacterium acnes SK137, version 2.01. It holds 30 reactions and 31 genes.

1. 4-amino-4-deoxychorismate synthase (ADCS), EC 2.6.1.85
   chorismate + L-glutamine -> 4-amino-4-deoxychorismate + L-glutamate  (cytosol)
   Genes: 553199.9.1999_21_22.peg or 553199.9.1999_21_22.peg
   MetaNetX MNXR30623

2. 4-aminobenzoate synthase (ADCL), EC 4.1.3.38
   4-amino-4-deoxychorismate -> 4-Aminobenzoate + H+ + Pyruvate  (cytosol)
   Genes: 553199.9.2287.peg
   MetaNetX MNXR467

3. dihydropteroate synthase (DHPS), EC 2.5.1.15
   2-Amino-4-hydroxy-6-hydroxymethyl-7,8-dihydropteridine + 4-Aminobenzoate -> Dihydropteroate + H2O  (cytosol)
   Genes: (WP_002517047.1 or HMPREF0675_RS01565) or WP_002520560.1
   MetaNetX MNXR1587

4. dihydrofolate synthase (DHFS), EC 6.3.2.12
   ATP + Dihydropteroate + L-glutamate -> ADP + 7,8-Dihydrofolate + H+ + phosphate  (cytosol)
   Genes: 553199.9.874_11_19.peg
   MetaNetX MNXR32670

5. dihydrofolate reductase (DHFOR2), EC 1.5.1.3
   7,8-Dihydrofolate + NADP+ <-> Folate + NADPH  (cytosol)
   Genes: HMPREF0675_RS08355
   MetaNetX MNXR2269

6. Dihydrofolate Reductase (DHFR), EC 1.5.1.3
   7,8-Dihydrofolate + H+ + NADPH <-> NADP+ + 5,6,7,8-Tetrahydrofolate  (cytosol)
   Genes: 553199.9.1686_12.peg
   Rhea 15012; KEGG R00939; MetaNetX MNXR97401

7. 5-Formyltetrahydrofolate:L-glutamate N-formiminotransferase (5MTHFGLUNFT)
   5-formyltetrahydrofolate(2-) + L-glutamate <-> H+ + N-Formyl-L-glutamate + 5,6,7,8-Tetrahydrofolate  (cytosol)
   Genes: HMPREF0675_RS06110 or WP_002517988.1

8. TetrahydrofolateL-glutamate gamma-ligase (ADP-forming) (FPGS_tm), EC 6.3.2.17
   ATP + L-glutamate + 5,6,7,8-Tetrahydrofolate -> ADP + H+ + phosphate + Tetrahydrofolyl-[Glu](2)  (cytosol)
   Genes: 553199.9.874_11_19.peg
   MetaNetX MNXR82872

9. Formate-Tetrahydrofolate Ligase (FTHFL), EC 6.3.2.17
   ATP + Formate + 5,6,7,8-Tetrahydrofolate -> 10-Formyltetrahydrofolate + ADP + phosphate  (cytosol)
   Genes: HMPREF0675_RS00235 or WP_032496461.1
   MetaNetX MNXR2319

10. Folylpolyglutamate Synthetase (10Fthf) (FPGS7), EC 6.3.2.17
   10-Formyltetrahydrofolate + ATP + 4 L-glutamate -> 10-formyltetrahydrofolate-[Glu](5) + ADP + 3 H2O + H+ + phosphate  (cytosol)
   Genes: HMPREF0675_RS04300 and HMPREF0675_RS04300
   MetaNetX MNXR81305

11. formyltetrahydrofolate deformylase (FTHFD), EC 3.5.1.10
   10-Formyltetrahydrofolate + H2O -> Formate + H+ + 5,6,7,8-Tetrahydrofolate  (cytosol)
   Genes: HMPREF0675_RS08700 or WP_002516034.1
   MetaNetX MNXR2317

12. Glutamate formiminotransferase (EC 2.1.2.5) @ Glutamate formyltransferase (GLUFORT)
   5-Formiminotetrahydrofolate + L-glutamate <-> N-Formimidoyl-L-glutamate + H+ + 5,6,7,8-Tetrahydrofolate  (cytosol)
   Genes: WP_002517988.1 or HMPREF0675_RS06110
   MetaNetX MNXR32839

13. Glycine Cleavage System (GLYCL), EC 2.1.2.10
   Glycine + NAD+ + 5,6,7,8-Tetrahydrofolate -> CO2 + 5,10-Methylenetetrahydrofolate + NADH + Ammonium  (cytosol)
   Genes: WP_002515979.1 or HMPREF0675_RS08745
   MetaNetX MNXR83036

14. methylenetetrahydrofolate reductase NADPH2 (METFR), EC 1.5.1.20
   5-Methyltetrahydrofolate + NADP+ <-> 2 H+ + 5,10-Methylenetetrahydrofolate + NADPH  (cytosol)
   Genes: HMPREF0675_RS03880
   MetaNetX MNXR3645

15. Methylenetetrahydrofolate Dehydrogenase (NADP) (MTHFD), EC 1.5.1.5
   5,10-Methylenetetrahydrofolate + NADP+ <-> 5,10-Methenyltetrahydrofolate + NADPH  (cytosol)
   Genes: HMPREF0675_RS08720 and HMPREF0675_RS08720
   Rhea 22815; KEGG R01220; MetaNetX MNXR101749

16. aminomethyltransferase (FOMETR)
   5-formyltetrahydrofolate(2-) + H+ <-> H2O + 5,10-Methenyltetrahydrofolate  (cytosol)
   Genes: WP_002515979.1 or HMPREF0675_RS08745
   MetaNetX MNXR2272

17. Methenyltetrahydrofolate Cyclohydrolase (MTHFC), EC 3.5.4.9
   H2O + 5,10-Methenyltetrahydrofolate <-> 10-Formyltetrahydrofolate + H+  (cytosol)
   Genes: (HMPREF0675_RS00235 or WP_032496461.1) or (HMPREF0675_RS08720 and HMPREF0675_RS08720)
   Rhea 23703; KEGG R01655; MetaNetX MNXR101748

18. rxn03005 (THFHL)
   N2-Formyl-N1-(5-phospho-D-ribosyl)glycinamide + 2 H+ + 5,6,7,8-Tetrahydrofolate <-> N1-(5-Phospho-D-ribosyl)glycinamide + H2O + 5,10-Methenyltetrahydrofolate  (cytosol)
   Genes: HMPREF0675_RS08745 or WP_002515979.1

19. dihydropteroate synthase (FOLD3), EC 2.5.1.15
   2-Amino-4-hydroxy-6-hydroxymethyl-7,8-dihydropteridine diphosphate + 4-Aminobenzoate -> Dihydropteroate + Diphosphate  (cytosol)
   Genes: 553199.9.313.peg
   MetaNetX MNXR69004

20. alkaline phosphatase (Dihydroneopterin) (AKP1), EC 3.1.3.1
   7,8-dihydroneopterin 3-triphosphate(4-) + 3 H2O -> Dihydroneopterin + 2 H+ + 3 phosphate  (cytosol)
   Genes: WP_002513310.1 or WP_002515785.1 or WP_002515940.1 or WP_002515873.1
   MetaNetX MNXR603

21. dihydroneopterin aldolase (DHNPA), EC 4.1.2.25
   Dihydroneopterin -> 2-Amino-4-hydroxy-6-hydroxymethyl-7,8-dihydropteridine + glycolaldehyde  (cytosol)
   Genes: 553199.9.314_7.peg
   MetaNetX MNXR1567

22. 2-amino-4-hydroxy-6-hydroxymethyldihydropteridine diphosphokinase (HPPK), EC 2.7.6.3
   2-Amino-4-hydroxy-6-hydroxymethyl-7,8-dihydropteridine + ATP -> 2-Amino-4-hydroxy-6-hydroxymethyl-7,8-dihydropteridine diphosphate + AMP + H+  (cytosol)
   Genes: 553199.9.315.peg
   MetaNetX MNXR55638

23. Meso-diaminopimelate D-dehydrogenase (DAPMDH), EC 1.4.1.16
   meso-2,6-Diaminoheptanedioate + H2O + NADP+ <-> H+ + L-2-Amino-6-oxopimelate + NADPH + Ammonium  (cytosol)
   Genes: 553199.9.1306.peg
   MetaNetX MNXR93769

24. Dihydroneopterin triphosphate pyrophosphatase (DNTPPA), EC 3.6.1.-
   7,8-dihydroneopterin 3-triphosphate(4-) + H2O -> Dihydroneopterin monophosphate + H+ + Diphosphate  (cytosol)
   MetaNetX MNXR1717

25. Dihydroneopterin monophosphate dephosphorylase (DNMPPA), EC 3.6.1.-
   Dihydroneopterin monophosphate + H2O -> Dihydroneopterin + phosphate  (cytosol)
   MetaNetX MNXR1716

26. 5-Formethyltetrahydrofolate Cyclo-Ligase (FTHFCL), EC 6.3.3.2
   5-formyltetrahydrofolate(2-) + ATP -> ADP + 5,10-Methenyltetrahydrofolate + phosphate  (cytosol)
   Genes: (WP_002517401.1 or HMPREF0675_RS02630) or HMPREF0675_RS10905
   Rhea 10491; KEGG R02301; MetaNetX MNXR99668

27. GTP 7, 8-8, 9-Dihydrolase (r0120), EC 3.5.4.16
   GTP + H2O -> Formamidopyrimidine nucleoside triphosphate  (cytosol)
   Genes: HMPREF0675_RS01525
   MetaNetX MNXR2834

28. Formamidopyrimidine Nucleoside Triphosphate 7, 8-8, 9-Dihydrolase (r0775), EC 3.5.4.16
   Formamidopyrimidine nucleoside triphosphate + H2O -> 2,5-Diaminopyrimidine nucleoside triphosphate + Formate + H+  (cytosol)
   Genes: HMPREF0675_RS01525
   MetaNetX MNXR85297

29. GTP 7, 8-8, 9-Dihydrolase (r0777), EC 3.5.4.16
   2,5-Diaminopyrimidine nucleoside triphosphate -> 2,5-Diamino-6-(5-triphosphoryl-3,4-trihydroxy-2-oxopentyl)- amino-4-oxopyrimidine  (cytosol)
   Genes: HMPREF0675_RS01525
   MetaNetX MNXR74388

30. 2-Amino-4-Hydroxy-6- (Erythro-1, 2, 3-Trihydroxypropyl) Dihydropteridine Triphosphate 7, 8-8, 9-Dihydrolase (r0708), EC 3.5.4.16
   7,8-dihydroneopterin 3-triphosphate(4-) + H2O -> 2,5-Diamino-6-(5-triphosphoryl-3,4-trihydroxy-2-oxopentyl)- amino-4-oxopyrimidine  (cytosol)
   Genes: HMPREF0675_RS01525
   MetaNetX MNXR74304